Tryptophan metabolism in Escherichia coli BCE032 MS 12
Subsystem of AGORA2 Escherichia coli BCE032 MS 12, a genome-scale metabolic model of Escherichia coli BCE032 MS 12, version 2.01. It holds 18 reactions and 27 genes.

1. 5-Hydroxy-L-Tryptophan Decarboxy-Lyase, EC 4.1.1.28
   5-hydroxy-L-tryptophan + H+ → CO2 + Serotonin  (cytosol)
   Genes: WP_001005586.1 or ECBCE032MS12_RS21780

2. 5-Hydroxykynurenamine Decarboxy-Lyase, EC 4.1.1.28
   5-hydroxykynurenine + H+ → 5-Hydroxykynurenamine + CO2  (cytosol)
   Genes: WP_001005586.1 or ECBCE032MS12_RS21780

3. Acetyl Coenzyme A C-Acetyltransferase, EC 2.3.1.9
   2 Acetyl-CoA ⇌ Acetoacetyl-CoA + CoA  (cytosol)
   Genes: (WP_000531952.1 or ECBCE032MS12_RS12740 or ECBCE032MS12_RS21195 or ECBCE032MS12_RS12115 or WP_000438725.1) or (ECBCE032MS12_RS12115 or WP_000786547.1 or ECBCE032MS12_RS12740 or ECBCE032MS12_RS21195 or ECBCE032MS12_RS15440 or WP_000656030.1)

4. anthranilate synthase, EC 4.1.3.27
   chorismate + L-glutamine → anthranilate + L-glutamate + H+ + Pyruvate  (cytosol)
   Genes: 1116117.3.1383_2_5.peg or 1116117.3.1384_1.peg

5. anthranilate phosphoribosyltransferase, EC 2.4.2.18
   anthranilate + 5-Phospho-alpha-D-ribose 1-diphosphate → Diphosphate + N-(5-Phospho-D-ribosyl)anthranilate  (cytosol)
   Genes: 1116117.3.1383_2_5.peg

6. phosphoribosylanthranilate isomerase, EC 5.3.1.24
   N-(5-Phospho-D-ribosyl)anthranilate ⇌ 1-(2-Carboxyphenylamino)-1-deoxy-D-ribulose 5-phosphate  (cytosol)
   Genes: 1116117.3.1382_9_6.peg

7. indole-3-glycerol-phosphate synthase, EC 4.1.1.48
   1-(2-Carboxyphenylamino)-1-deoxy-D-ribulose 5-phosphate + H+ → C-(3-Indolyl)-glycerol 3-phosphate + CO2 + H2O  (cytosol)
   Genes: 1116117.3.1382_9_6.peg

8. tryptophan synthase (indoleglycerol phosphate), EC 4.2.1.20
   C-(3-Indolyl)-glycerol 3-phosphate + L-serine → Glyceraldehyde 3-phosphate + H2O + L-tryptophan  (cytosol)
   Genes: 1116117.3.1380_10.peg or 1116117.3.1381_11.peg

9. (1S,2R)-1-C-(indol-3-yl)glycerol 3-phosphate, EC 4.2.1.20
   C-(3-Indolyl)-glycerol 3-phosphate ⇌ Glyceraldehyde 3-phosphate + Indole  (cytosol)
   Genes: (ECBCE032MS12_RS07035 and ECBCE032MS12_RS07030) or ECBCE032MS12_RS01995

10. tryptophan synthase (indole), EC 4.2.1.122, 4.2.1.20
   Indole + L-serine → H2O + L-tryptophan  (cytosol)
   Genes: (ECBCE032MS12_RS07030 and ECBCE032MS12_RS07035) or ECBCE032MS12_RS01995

11. L-Tryptophan Decarboxy-Lyase, EC 4.1.1.28
   H+ + L-tryptophan → CO2 + Tryptamine  (cytosol)
   Genes: ECBCE032MS12_RS21780 or WP_001005586.1

12. Tryptophan 2-monooxygenase, EC 1.13.12.3
   O2 + L-tryptophan → CO2 + H2O + Indole-3-acetamide  (cytosol)

13. Tryptophanase (L-tryptophan) irreversible
   H2O + L-tryptophan → Indole + Ammonium + Pyruvate  (cytosol)

14. anthranilate synthase 2, EC 4.1.3.27
   chorismate + Ammonium → anthranilate + H2O + H+ + Pyruvate  (cytosol)
   Genes: (ECBCE032MS12_RS07045 and ECBCE032MS12_RS07050) or (WP_001393782.1 or ECBCE032MS12_RS01825)

15. 5-(2-Formylethyl)-4,6-dihydroxypicolinate: NADP+ Oxidoreductase
   5-(beta-Formylethyl)-4,6-dihydroxypicolinate + H2O + NADP+ ⇌ 5-(beta-Carboxyethyl)-4,6-dihydroxypicolinate + 2 H+ + NADPH  (cytosol)
   Genes: WP_000799956.1 or ECBCE032MS12_RS18780

16. 5-(2-Formylethyl)-4,6-dihydroxypicolinate: NAD+ Oxidoreductase
   5-(beta-Formylethyl)-4,6-dihydroxypicolinate + H2O + NAD+ ⇌ 5-(beta-Carboxyethyl)-4,6-dihydroxypicolinate + 2 H+ + NADH  (cytosol)
   Genes: WP_000799956.1 or ECBCE032MS12_RS18780

17. Catalase, EC 1.11.1.6
   2 3-hydroxyanthranilate + 4 O2 → Cinnavalininate + 2 Hydrogen peroxide + 4 H+ + 2 superoxide  (cytosol)
   Genes: ECBCE032MS12_RS21700 or ECBCE032MS12_RS09310

18. Picolinic Acid Decarboxylase, EC 4.1.1.45
   cis,cis-2-amino-3-(3-oxoprop-1-enyl)but-2-enedioate + H+ → 2-aminomuconate 6-semialdehyde(1-) + CO2  (cytosol)
   Genes: WP_001265681.1